One subsystem of Path2Models BMID000000142072, a genome-scale metabolic model of Streptococcus gallolyticus (strain ATCC 43143 / F-1867): 9 reactions and 5 genes.
The model assigns no subsystems; reactions are grouped by the KEGG pathway of their KEGG reaction, so a group may be only a fragment of its pathway. Arrows are two-way because the pipeline did not curate directions.

reaction | equation | compartment | EC | gene rule | PMID
ATP:FMN adenylyltransferase | H(+) + ATP + flavin mononucleotide <=> diphosphate(3-) + FAD | intracellular | 2.7.7.2 | SGGB_1152 | -
GTP 7,8-8,9-dihydrolase (diphosphate-forming) | 3 H2O + GTP <=> 2 H(+) + diphosphate(3-) + formate + 2,5-diamino-4-hydroxy-6-(5-phosphonatoribosylamino)pyrimidine(3-) | intracellular | 3.5.4.25 | SGGB_0675 | -
2,5-Diamino-6-hydroxy-4-(5-phosphoribosylamino)-pyrimidine 2-aminohydrolase | H(+) + H2O + 2,5-diamino-4-hydroxy-6-(5-phosphonatoribosylamino)pyrimidine(3-) <=> NH4(+) + 5-amino-6-(5-phospho-D-ribosylamino)uracil | intracellular | 3.5.4.26 | SGGB_0673 | -
5-amino-6-(5-phosphoribitylamino)uracil:NADP+ 1'-oxidoreductase | H(+) + 5-amino-6-(5-phospho-D-ribosylamino)uracil + NADPH <=> 5-amino-6-(5-phospho-D-ribitylamino)uracil + NADP(+) | intracellular | 1.1.1.193 | SGGB_0673 | -
D-ribulose 5-phosphate formate-lyase (L-3,4-dihydroxybutan-2-one 4-phosphate-forming) | H(+) + 1-deoxy-L-glycero-tetrulose 4-phosphate + formate <=> D-ribulose 5-phosphate(2-) | intracellular | 4.1.99.12 | SGGB_0675 | -
ATP:riboflavin 5'-phosphotransferase | H(+) + flavin mononucleotide + ADP <=> riboflavin + ATP | intracellular | 2.7.1.26 | SGGB_1152 | -
6,7-Dimethyl-8-(1-D-ribityl)lumazine:6,7-dimethyl-8-(1-D-ribityl)lumazine 2,3-butanediyltransferase | H(+) + riboflavin + 5-amino-6-(D-ribitylamino)uracil <=> H(+) + 2 6,7-dimethyl-8-(1-D-ribityl)lumazine | intracellular | 2.5.1.9 | SGGB_0674 | -
5-amino-6-(D-ribitylamino)uracil butanedionetransferase | H(+) + 6,7-dimethyl-8-(1-D-ribityl)lumazine + 2 H2O + phosphate <=> H(+) + 1-deoxy-L-glycero-tetrulose 4-phosphate + 5-amino-6-(D-ribitylamino)uracil | intracellular | 2.5.1.78, 2.5.1.9 | SGGB_0676 | -
CTP:riboflavin 5'-phosphotransferase | H(+) + CDP + flavin mononucleotide <=> riboflavin + CTP(3-) | intracellular | 2.7.1.161 | SGGB_1152 | -

Genes: SGGB_0675, SGGB_1152, SGGB_0673, SGGB_0676, SGGB_0674

Subsystem: Riboflavin metabolism